Cardiolipin Biosynthesis CL(14:0/14:0/18:4(6Z,9Z,12Z,15Z)/14:0) (SMP0198972)

Organism: Homo sapiens
Category: Metabolic

Description:
Cardiolipin (CL) is an important component of the inner mitochondrial membrane where it constitutes about 20% of the total lipid composition. It is essential for the optimal function of numerous enzymes that are involved in mitochondrial energy metabolism (Wikipedia). Cardiolipin biosynthesis occurs mainly in the mitochondria, but there also exists an alternative synthesis route for CDP-diacylglycerol that takes place in the endoplasmic reticulum. This second route may supplement this pathway. All membrane-localized enzymes are coloured dark green in the image. First, dihydroxyacetone phosphate (or glycerone phosphate) from glycolysis is used by the cytosolic enzyme glycerol-3-phosphate dehydrogenase [NAD(+)] to synthesize sn-glycerol 3-phosphate. Second, the mitochondrial outer membrane enzyme glycerol-3-phosphate acyltransferase esterifies an acyl-group to the sn-1 position of sn-glycerol 3-phosphate to form 1-acyl-sn-glycerol 3-phosphate (lysophosphatidic acid or LPA). Third, the enzyme 1-acyl-sn-glycerol-3-phosphate acyltransferase converts LPA into phosphatidic acid (PA or 1,2-diacyl-sn-glycerol 3-phosphate) by esterifying an acyl-group to the sn-2 position of the glycerol backbone. PA is then transferred to the inner mitochondrial membrane to continue cardiolipin synthesis. Fourth, magnesium-dependent phosphatidate cytidylyltransferase catalyzes the conversion of PA into CDP-diacylglycerol. Fifth, CDP-diacylglycerol--glycerol-3-phosphate 3-phosphatidyltransferase synthesizes phosphatidylglycerophosphate (PGP). Sixth, phosphatidylglycerophosphatase and protein-tyrosine phosphatase dephosphorylates PGP to form phosphatidylglycerol (PG). Last, cardiolipin synthase catalyzes the synthesis of cardiolipin by transferring a phosphatidyl group from a second CDP-diacylglycerol to PG. It requires a divalent metal cation cofactor.

Reactions among these elements:
1. Dihydroxyacetone phosphate + NADH => Glycerol 3-phosphate + NAD; catalyst: Glycerol-3-phosphate dehydrogenase [NAD(+)], cytoplasmic (GPD1)
2. CDP-DG(14:0/14:0) + Glycerol 3-phosphate => PGP(14:0/14:0) + Cytidine monophosphate; catalyst: CDP-diacylglycerol--glycerol-3-phosphate 3-phosphatidyltransferase, mitochondrial
3. Tetradecanoyl-CoA  + Glycerol 3-phosphate => Coenzyme A + LysoPA(14:0/0:0); catalyst: Glycerol-3-phosphate acyltransferase (GPAM), glycerol-3-phosphate acyltransferase
4. LysoPA(14:0/0:0) + Tetradecanoyl-CoA  => Coenzyme A + PA(14:0/14:0); catalyst: 1-Acyl-sn-glycerol-3-phosphate acyltransferase epsilon

Proteins:
Glycerol-3-phosphate dehydrogenase [NAD(+)], cytoplasmic (GPD1, P21695); 1-Acyl-sn-glycerol-3-phosphate acyltransferase epsilon (AGPAT5, Q9NUQ2); Phosphatidate cytidylyltransferase 2 (CDS2, O95674); CDP-diacylglycerol--glycerol-3-phosphate 3-phosphatidyltransferase, mitochondrial (PGS1, Q32NB8); Phosphatidylglycerophosphatase and protein-tyrosine phosphatase 1 (PTPMT1, Q8WUK0); Cardiolipin synthase (CRLS1, Q9UJA2); Glycerol-3-phosphate acyltransferase

Genes in the diagram:
GPAM

Metabolites:
CDP-DG(14:0/14:0); Coenzyme A; Cytidine monophosphate; Cytidine triphosphate; Dihydroxyacetone phosphate; Glycerol 3-phosphate; Hydrogen Ion; LysoPA(14:0/0:0); NAD; NADH; PA(14:0/14:0); PG(16:0/16:0); PGP(14:0/14:0); Phosphate; Pyrophosphate; Tetradecanoyl-CoA ; Water

References:
PMID 16678169, PMID 21173190, PMID 22409430, PMID 18238778, PMID 24549054, PMID 7772607, PMID 14702039, PMID 17974005